Cardiolipin Biosynthesis CL(10:0/i-13:0/i-21:0/i-24:0) (SMP0181023, PW182715)

Organism: Homo sapiens
Category: Metabolic

Description:
Cardiolipin (CL) is an important component of the inner mitochondrial membrane where it constitutes about 20% of the total lipid composition. It is essential for the optimal function of numerous enzymes that are involved in mitochondrial energy metabolism (Wikipedia). Cardiolipin biosynthesis occurs mainly in the mitochondria, but there also exists an alternative synthesis route for CDP-diacylglycerol that takes place in the endoplasmic reticulum. This second route may supplement this pathway. All membrane-localized enzymes are coloured dark green in the image. First, dihydroxyacetone phosphate (or glycerone phosphate) from glycolysis is used by the cytosolic enzyme glycerol-3-phosphate dehydrogenase [NAD(+)] to synthesize sn-glycerol 3-phosphate. Second, the mitochondrial outer membrane enzyme glycerol-3-phosphate acyltransferase esterifies an acyl-group to the sn-1 position of sn-glycerol 3-phosphate to form 1-acyl-sn-glycerol 3-phosphate (lysophosphatidic acid or LPA). Third, the enzyme 1-acyl-sn-glycerol-3-phosphate acyltransferase converts LPA into phosphatidic acid (PA or 1,2-diacyl-sn-glycerol 3-phosphate) by esterifying an acyl-group to the sn-2 position of the glycerol backbone. PA is then transferred to the inner mitochondrial membrane to continue cardiolipin synthesis. Fourth, magnesium-dependent phosphatidate cytidylyltransferase catalyzes the conversion of PA into CDP-diacylglycerol. Fifth, CDP-diacylglycerol--glycerol-3-phosphate 3-phosphatidyltransferase synthesizes phosphatidylglycerophosphate (PGP). Sixth, phosphatidylglycerophosphatase and protein-tyrosine phosphatase dephosphorylates PGP to form phosphatidylglycerol (PG). Last, cardiolipin synthase catalyzes the synthesis of cardiolipin by transferring a phosphatidyl group from a second CDP-diacylglycerol to PG. It requires a divalent metal cation cofactor.

Proteins:
Glycerol-3-phosphate dehydrogenase [NAD(+)], cytoplasmic (GPD1, P21695); 1-Acyl-sn-glycerol-3-phosphate acyltransferase epsilon (AGPAT5, Q9NUQ2); Phosphatidate cytidylyltransferase 2 (CDS2, O95674); CDP-diacylglycerol--glycerol-3-phosphate 3-phosphatidyltransferase, mitochondrial (PGS1, Q32NB8); Phosphatidylglycerophosphatase and protein-tyrosine phosphatase 1 (PTPMT1, Q8WUK0); Cardiolipin synthase (CRLS1, Q9UJA2); Glycerol-3-phosphate acyltransferase

Genes in the diagram:
GPAM

Metabolites:
CDP-DG(i-21:0/i-24:0); Coenzyme A; Cytidine monophosphate; Cytidine triphosphate; Decanoyl-CoA; Dihydroxyacetone phosphate; Glycerol 3-phosphate; Hydrogen Ion; Isotridecanoyl-CoA; LysoPA(10:0/0:0); NAD; NADH; PA(10:0/i-13:0); PG(16:0/16:0); Phosphate; Pyrophosphate; Water

Reactions among these elements:
1. Dihydroxyacetone phosphate + NADH => Glycerol 3-phosphate + NAD; catalysed by Glycerol-3-phosphate dehydrogenase [NAD(+)], cytoplasmic (GPD1)
2. Decanoyl-CoA + Glycerol 3-phosphate => Coenzyme A + LysoPA(10:0/0:0); catalysed by Glycerol-3-phosphate acyltransferase (GPAM), glycerol-3-phosphate acyltransferase
3. LysoPA(10:0/0:0) + Isotridecanoyl-CoA => Coenzyme A + PA(10:0/i-13:0); catalysed by 1-Acyl-sn-glycerol-3-phosphate acyltransferase epsilon

References:
PMID 16678169, PMID 21173190, PMID 22409430, PMID 18238778, PMID 16460752, PMID 24549054, PMID 7772607, PMID 14702039, PMID 17974005